One subsystem of scoGEM, a genome-scale metabolic model of Streptomyces coelicolor A3(2): 5 reactions and 18 genes.
The model file names no subsystems; reactions are grouped by the subsystem or pathway that their identifiers have in BiGG, VMH, KEGG or MetaCyc, so a group may be only a fragment of its pathway.

reaction | equation | compartment | EC | gene rule | PMID
b-glucosidase (cellobiose) | Cellobiose + H2O => 2 D-Glucose | cytoplasm | 3.2.1.21 | SC5G9.02 or SCF51A.36 or SCG22.05 or SCC117.04 or 2SCC13.06 or SC5H4.09c or SCO6597 or SC1F2.01 or SC1H10.20 or SC5F1.12 | -
maltose phosphorylase | Maltose + Phosphate <=> beta-D-glucopyranose1-phosphate + D-Glucose | cytoplasm | 2.4.1.8 | SCO0616 | -
trehalose phosphorylase | Phosphate + Trehalose <=> beta-D-glucopyranose1-phosphate + D-Glucose | cytoplasm | 2.4.1.64 | SCO0616 or SCO0721 | -
alpha-glucosidase | H2O + Maltose => 2 D-Glucose | cytoplasm | 3.2.1.20 | SC1A8A.14 or SCO2228 or SCH63.27 or aglA | -
Maltodextrin glucosidase (maltotriose) | H2O + Maltotriose => D-Glucose + Maltose | extracellular | 3.2.1.20 | aml or amlB | -

Subsystem: Starch and sucrose metabolism